One subsystem of YH_bin_26_pep (JianfengLiu1/Biohydrogen_GEMs_iMeta), a genome-scale metabolic model of an organism or community that the file does not name: 3 reactions and 3 genes.
The model file names no subsystems; reactions are grouped by the subsystem or pathway that their identifiers have in BiGG, VMH, KEGG or MetaCyc, so a group may be only a fragment of its pathway.

- ATP + Glycine + 5-Phospho-beta-D-ribosylamine <=> ADP + N1-(5-Phospho-D-ribosyl)glycinamide + H+ + Phosphate in the cytosol. Phosphoribosylamine---glycine ligase (EC 6.3.4.13), encoded by YH_bin_26_GM001675.
- ATP + 2-(Formamido)-N1-(5-phospho-D-ribosyl)acetamidine => ADP + 5-amino-1-(5-phospho-D-ribosyl)imidazole + Phosphate + H+ in the cytosol. Phosphoribosylformylglycinamidine cyclo-ligase (EC 6.3.3.1), encoded by YH_bin_26_GM001197.
- 5-amino-1-(5-phospho-D-ribosyl)imidazole + ATP + CO2 + H2O => 5-amino-1-(5-phospho-D-ribosyl)imidazole-4-carboxylate + ADP + 2 H+ + Phosphate in the cytosol. Phosphoribosylaminoimidazole carboxylase  ATP dependent, encoded by YH_bin_26_GM000647.

Subsystem: Purine metabolism (De novo)